Pathway: Peroxisome - Yersinia pestis Pestoides F (biovar Antiqua)
KEGG pathway ypp04146
Organism: Yersinia pestis Pestoides F (biovar Antiqua) (Prokaryotes > Bacteria > Enterobacteria > Yersinia)
Derived from the reference map by orthology, which does not show that the pathway is active here.
Class: Cellular Processes > Transport and catabolism

Genes
YPDSF_1047: long-chain-fatty-acid-CoA ligase [K01897; EC 6.2.1.3]
YPDSF_3104: AMP-binding enzyme-family protein [K01897; EC 6.2.1.3]
YPDSF_3734: hypothetical protein [K03426; EC 3.6.1.22]
YPDSF_1807: isocitrate dehydrogenase (NADP) [K00031; EC 1.1.1.42]
YPDSF_2486: catalase [K03781; EC 1.11.1.6]
YPDSF_2984: superoxide dismutase (Cu-Zn) precursor [K04565; EC 1.15.1.1]
YPDSF_0032: superoxide dismutase (Mn) [K04564; EC 1.15.1.1]
YPDSF_0761: superoxide dismutase (Fe) [K04564; EC 1.15.1.1]
